Transport in an organism or community that the file does not name (part 18 of 21)
Subsystem of Mergem of model_cgriseus translated to metanetx (mergem v1.1.0) (natJimenez/eukaryo_methods), a genome-scale metabolic model of an organism or community that the file does not name. It holds 2427 reactions and 404 genes.
The model file names no subsystems; reactions are grouped by the subsystem or pathway that their identifiers have in BiGG, VMH, KEGG or MetaCyc, so a group may be only a fragment of its pathway.

1955. 1.0 H2O (pero) + 1.0 (9Z,11E)-(13S)-13-Hydroperoxyoctadeca-9,11-dienoic acid (cytop) + 1.0 ATP (pero) => 1.0 (9Z,11E)-(13S)-13-Hydroperoxyoctadeca-9,11-dienoic acid (pero) + 1.0 ADP (pero) + 1.0 Orthophosphate (pero) (TO3000844_pero__pero)
   (9Z,11E)-(13S)-13-Hydroperoxyoctadeca-9,11-dienoic acid [cytoplasmic] + H2O [peroxisome] + ATP [peroxisome] -> (9Z,11E)-(13S)-13-Hydroperoxyoctadeca-9,11-dienoic acid [peroxisome] + ADP [peroxisome] + Orthophosphate [peroxisome]
   Genes: EGV95918_1 and EGW12819_1

1956. 1.0 H2O (pero) + 1.0 (9Z,11E)-(13S)-13-Hydroperoxyoctadeca-9,11-dienoic acid (pero) + 1.0 ATP (pero) => 1.0 (9Z,11E)-(13S)-13-Hydroperoxyoctadeca-9,11-dienoic acid (cytop) + 1.0 ADP (pero) + 1.0 Orthophosphate (pero) (TI3000490_pero__pero)
   (9Z,11E)-(13S)-13-Hydroperoxyoctadeca-9,11-dienoic acid [peroxisome] + H2O [peroxisome] + ATP [peroxisome] -> (9Z,11E)-(13S)-13-Hydroperoxyoctadeca-9,11-dienoic acid [cytoplasmic] + ADP [peroxisome] + Orthophosphate [peroxisome]
   Genes: EGV95918_1 and EGW12819_1

1957. 1.0 L-Arabinose (cytop) <=> 1.0 L-Arabinose (extr) (TR0000224_cytmem__cytmem)
   L-Arabinose [cytoplasmic] <-> L-Arabinose [extracellular]
   Genes: EGV98091_1 or EGV98091_1

1958. 1.0 L-Arabinose (extr) + 1.0 H+ (extr) => 1.0 L-Arabinose (cytop) + 1.0 H+ (cytop) (TO1000224_cytmem__cytmem)
   L-Arabinose [extracellular] + H+ [extracellular] -> L-Arabinose [cytoplasmic] + H+ [cytoplasmic]
   Genes: EGV98259_1

1959. 1.0 dUDP (cytop) + 1.0 H+ (extr) <=> 1.0 H+ (cytop) + 1.0 dUDP (extr) (TR2000978_cytmem__cytmem)
   dUDP [cytoplasmic] + H+ [extracellular] <-> dUDP [extracellular] + H+ [cytoplasmic]
   Genes: EGV96604_1 or I79_000744 or I79_000743

1960. 1.0 dUDP (extr) => 1.0 dUDP (cytop) (TO0000978_cytmem__cytmem)
   dUDP [extracellular] -> dUDP [cytoplasmic]
   Genes: I79_000171

1961. 1.0 H2O (cytop) + 1.0 15(S)-HPETE (cytop) + 1.0 ATP (cytop) => 1.0 ADP (cytop) + 1.0 15(S)-HPETE (extr) + 1.0 Orthophosphate (cytop) (TI3000479_cytmem__cytmem)
   ATP [cytoplasmic] + H2O [cytoplasmic] + 15(S)-HPETE [cytoplasmic] -> ADP [cytoplasmic] + 15(S)-HPETE [extracellular] + Orthophosphate [cytoplasmic]
   Genes: EGW07209_1 or EGV92099_1 or I79_001236 or EGW03364_1

1962. 1.0 H2O (cytop) + 1.0 ATP (cytop) + 1.0 15(S)-HPETE (extr) => 1.0 15(S)-HPETE (cytop) + 1.0 ADP (cytop) + 1.0 Orthophosphate (cytop) (TO3000834_cytmem__cytmem)
   15(S)-HPETE [extracellular] + ATP [cytoplasmic] + H2O [cytoplasmic] -> ADP [cytoplasmic] + Orthophosphate [cytoplasmic] + 15(S)-HPETE [cytoplasmic]
   Genes: EGW07209_1 or EGV92099_1 or I79_001236 or EGW03364_1

1963. 1.0 H2O (pero) + 1.0 ATP (pero) + 1.0 15(S)-HPETE (cytop) => 1.0 15(S)-HPETE (pero) + 1.0 ADP (pero) + 1.0 Orthophosphate (pero) (TO3000834_pero__pero)
   H2O [peroxisome] + ATP [peroxisome] + 15(S)-HPETE [cytoplasmic] -> 15(S)-HPETE [peroxisome] + ADP [peroxisome] + Orthophosphate [peroxisome]
   Genes: EGV95918_1 and EGW12819_1

1964. 1.0 H2O (pero) + 1.0 15(S)-HPETE (pero) + 1.0 ATP (pero) => 1.0 ADP (pero) + 1.0 15(S)-HPETE (cytop) + 1.0 Orthophosphate (pero) (TI3000479_pero__pero)
   15(S)-HPETE [peroxisome] + H2O [peroxisome] + ATP [peroxisome] -> ADP [peroxisome] + 15(S)-HPETE [cytoplasmic] + Orthophosphate [peroxisome]
   Genes: EGV95918_1 and EGW12819_1

1965. 1.0 15(S)-HPETE (cytop) + 1.0 H+ (extr) <=> 1.0 H+ (cytop) + 1.0 15(S)-HPETE (extr) (TR2003555_cytmem__cytmem)
   H+ [extracellular] + 15(S)-HPETE [cytoplasmic] <-> 15(S)-HPETE [extracellular] + H+ [cytoplasmic]
   Genes: EGW12128_1

1966. 1.0 Cytochrome c (cytop) <=> 1.0 Cytochrome c (extr) (TR0000410_cytmem__cytmem)
   Cytochrome c [cytoplasmic] <-> Cytochrome c [extracellular]
   Genes: EGW04925_1 or EGV95333_1

1967. 1.0 Cytochrome c (extr) => 1.0 Cytochrome c (cytop) (TO0000410_cytmem__cytmem)
   Cytochrome c [extracellular] -> Cytochrome c [cytoplasmic]
   Genes: EGV98722_1 or EGW00294_1 or EGV98663_1 or EGW13299_1 or EGW13299_1 or EGV94806_1 or EGW12815_1

1968. 1.0 15-OxoETE (cytop) + 1.0 H+ (extr) <=> 1.0 15-OxoETE (extr) + 1.0 H+ (cytop) (TR2002786_cytmem__cytmem)
   15-OxoETE [cytoplasmic] + H+ [extracellular] <-> 15-OxoETE [extracellular] + H+ [cytoplasmic]
   Genes: EGW12128_1

1969. 1.0 H2O (cytop) + 1.0 ATP (cytop) + 1.0 15-OxoETE (extr) => 1.0 ADP (cytop) + 1.0 Orthophosphate (cytop) + 1.0 15-OxoETE (cytop) (TO3000839_cytmem__cytmem)
   15-OxoETE [extracellular] + ATP [cytoplasmic] + H2O [cytoplasmic] -> ADP [cytoplasmic] + 15-OxoETE [cytoplasmic] + Orthophosphate [cytoplasmic]
   Genes: EGW07209_1 or EGV92099_1 or I79_001236 or EGW03364_1

1970. 1.0 H2O (cytop) + 1.0 ATP (cytop) + 1.0 15-OxoETE (cytop) => 1.0 15-OxoETE (extr) + 1.0 ADP (cytop) + 1.0 Orthophosphate (cytop) (TI3000484_cytmem__cytmem)
   15-OxoETE [cytoplasmic] + ATP [cytoplasmic] + H2O [cytoplasmic] -> ADP [cytoplasmic] + 15-OxoETE [extracellular] + Orthophosphate [cytoplasmic]
   Genes: EGW07209_1 or EGV92099_1 or I79_001236 or EGW03364_1

1971. 1.0 H2O (pero) + 1.0 ATP (pero) + 1.0 15-OxoETE (cytop) => 1.0 ADP (pero) + 1.0 Orthophosphate (pero) + 1.0 15-OxoETE (pero) (TO3000839_pero__pero)
   15-OxoETE [cytoplasmic] + H2O [peroxisome] + ATP [peroxisome] -> ADP [peroxisome] + Orthophosphate [peroxisome] + 15-OxoETE [peroxisome]
   Genes: EGV95918_1 and EGW12819_1

1972. 1.0 H2O (pero) + 1.0 ATP (pero) + 1.0 15-OxoETE (pero) => 1.0 15-OxoETE (cytop) + 1.0 ADP (pero) + 1.0 Orthophosphate (pero) (TI3000484_pero__pero)
   H2O [peroxisome] + ATP [peroxisome] + 15-OxoETE [peroxisome] -> 15-OxoETE [cytoplasmic] + ADP [peroxisome] + Orthophosphate [peroxisome]
   Genes: EGV95918_1 and EGW12819_1

1973. 1.0 dCDP (extr) => 1.0 dCDP (cytop) (TO0000533_cytmem__cytmem)
   dCDP [extracellular] -> dCDP [cytoplasmic]
   Genes: I79_000171

1974. 1.0 dCDP (cytop) + 1.0 H+ (extr) <=> 1.0 dCDP (extr) + 1.0 H+ (cytop) (TR2000533_cytmem__cytmem)
   H+ [extracellular] + dCDP [cytoplasmic] <-> dCDP [extracellular] + H+ [cytoplasmic]
   Genes: EGV96604_1 or I79_000744 or I79_000743

1975. 1.0 (24S)-Cholest-5-ene-3beta,7alpha,24-triol (extr) + 1.0 H+ (extr) => 1.0 (24S)-Cholest-5-ene-3beta,7alpha,24-triol (cytop) + 1.0 H+ (cytop) (TO1011198_cytmem__cytmem)
   H+ [extracellular] + (24S)-Cholest-5-ene-3beta,7alpha,24-triol [extracellular] -> (24S)-Cholest-5-ene-3beta,7alpha,24-triol [cytoplasmic] + H+ [cytoplasmic]
   Genes: EGV91846_1

1976. 1.0 (24S)-Cholest-5-ene-3beta,7alpha,24-triol (cytop) + 1.0 H2O (cytop) + 1.0 ATP (cytop) => 1.0 (24S)-Cholest-5-ene-3beta,7alpha,24-triol (extr) + 1.0 ADP (cytop) + 1.0 Orthophosphate (cytop) (TI3001305_cytmem__cytmem)
   (24S)-Cholest-5-ene-3beta,7alpha,24-triol [cytoplasmic] + ATP [cytoplasmic] + H2O [cytoplasmic] -> ADP [cytoplasmic] + Orthophosphate [cytoplasmic] + (24S)-Cholest-5-ene-3beta,7alpha,24-triol [extracellular]
   Genes: EGW07209_1 or I79_001236 or EGW03364_1

1977. 1.0 (24S)-Cholest-5-ene-3beta,7alpha,24-triol (extr) => 1.0 (24S)-Cholest-5-ene-3beta,7alpha,24-triol (cytop) (TO0011198_cytmem__cytmem)
   (24S)-Cholest-5-ene-3beta,7alpha,24-triol [extracellular] -> (24S)-Cholest-5-ene-3beta,7alpha,24-triol [cytoplasmic]
   Genes: EGW04477_1 or EGW09327_1 or EGW15067_1 or EGW00825_1 or EGW00824_1

1978. 1.0 H2O (cytop) + 1.0 (24S)-Cholest-5-ene-3beta,7alpha,24-triol (extr) + 1.0 ATP (cytop) => 1.0 (24S)-Cholest-5-ene-3beta,7alpha,24-triol (cytop) + 1.0 ADP (cytop) + 1.0 Orthophosphate (cytop) (TO3000639_cytmem__cytmem)
   ATP [cytoplasmic] + H2O [cytoplasmic] + (24S)-Cholest-5-ene-3beta,7alpha,24-triol [extracellular] -> (24S)-Cholest-5-ene-3beta,7alpha,24-triol [cytoplasmic] + ADP [cytoplasmic] + Orthophosphate [cytoplasmic]
   Genes: EGW07209_1 or I79_001236 or EGW03364_1

1979. 1.0 N-Acetylaspartylglutamate (cytop) => 1.0 N-Acetylaspartylglutamate (extr) (TI0009049_cytmem__cytmem)
   N-Acetylaspartylglutamate [cytoplasmic] -> N-Acetylaspartylglutamate [extracellular]
   Genes: EGW05742_1 or EGW05741_1

1980. 1.0 H2O (cytop) + 1.0 N-Acetylaspartylglutamate (extr) + 1.0 ATP (cytop) => 1.0 N-Acetylaspartylglutamate (cytop) + 1.0 ADP (cytop) + 1.0 Orthophosphate (cytop) (TO3001736_cytmem__cytmem)
   N-Acetylaspartylglutamate [extracellular] + ATP [cytoplasmic] + H2O [cytoplasmic] -> ADP [cytoplasmic] + N-Acetylaspartylglutamate [cytoplasmic] + Orthophosphate [cytoplasmic]
   Genes: EGW14959_1 or EGW07209_1 or I79_001236 or EGW03364_1 or EGW09110_1 or EGW09110_1

1981. 1.0 H2O (vacu) + 1.0 N-Acetylaspartylglutamate (cytop) + 1.0 ATP (vacu) => 1.0 N-Acetylaspartylglutamate (vacu) + 1.0 ADP (vacu) + 1.0 Orthophosphate (vacu) (TO3001736_vacmem__vacmem)
   ATP [vacuole] + N-Acetylaspartylglutamate [cytoplasmic] + H2O [vacuole] -> ADP [vacuole] + Orthophosphate [vacuole] + N-Acetylaspartylglutamate [vacuole]
   Genes: EGW14959_1

1982. 1.0 H2O (vacu) + 1.0 N-Acetylaspartylglutamate (vacu) + 1.0 ATP (vacu) => 1.0 N-Acetylaspartylglutamate (cytop) + 1.0 ADP (vacu) + 1.0 Orthophosphate (vacu) (TI3000171_vacmem__vacmem)
   ATP [vacuole] + H2O [vacuole] + N-Acetylaspartylglutamate [vacuole] -> ADP [vacuole] + N-Acetylaspartylglutamate [cytoplasmic] + Orthophosphate [vacuole]
   Genes: EGW14959_1

1983. 1.0 H2O (cytop) + 1.0 N-Acetylaspartylglutamate (cytop) + 1.0 ATP (cytop) => 1.0 N-Acetylaspartylglutamate (extr) + 1.0 ADP (cytop) + 1.0 Orthophosphate (cytop) (TI3000171_cytmem__cytmem)
   N-Acetylaspartylglutamate [cytoplasmic] + ATP [cytoplasmic] + H2O [cytoplasmic] -> ADP [cytoplasmic] + Orthophosphate [cytoplasmic] + N-Acetylaspartylglutamate [extracellular]
   Genes: EGW14959_1 or EGW07209_1 or I79_001236 or EGW03364_1

1984. 1.0 N-Acetylaspartylglutamate (extr) => 1.0 N-Acetylaspartylglutamate (cytop) (TO0009049_cytmem__cytmem)
   N-Acetylaspartylglutamate [extracellular] -> N-Acetylaspartylglutamate [cytoplasmic]
   Genes: EGW05742_1 or EGW05741_1

1985. 1.0 H2O (vacu) + 1.0 N-Acetylaspartylglutamate (vacu) + 1.0 ATP (vacu) => 1.0 N-Acetylaspartylglutamate (cytop) + 1.0 ADP (vacu) + 1.0 Orthophosphate (vacu) (TI3000171_vacu__vacu)
   ATP [vacuole] + H2O [vacuole] + N-Acetylaspartylglutamate [vacuole] -> ADP [vacuole] + N-Acetylaspartylglutamate [cytoplasmic] + Orthophosphate [vacuole]
   Genes: EGW09108_1 and EGW09110_1

1986. 1.0 H+ (vacu) + 1.0 (3S)-3-Hydroxy-N6,N6,N6-trimethyl-L-lysine (vacu) => 1.0 (3S)-3-Hydroxy-N6,N6,N6-trimethyl-L-lysine (cytop) + 1.0 H+ (cytop) (TI1000923_vacmem__vacmem)
   (3S)-3-Hydroxy-N6,N6,N6-trimethyl-L-lysine [vacuole] + H+ [vacuole] -> (3S)-3-Hydroxy-N6,N6,N6-trimethyl-L-lysine [cytoplasmic] + H+ [cytoplasmic]
   Genes: EGW14112_1 or I79_000278 or EGW08830_1 or EGW01754_1 or EGV96050_1

1987. 1.0 (3S)-3-Hydroxy-N6,N6,N6-trimethyl-L-lysine (cytop) + 1.0 H+ (cytop) => 1.0 H+ (vacu) + 1.0 (3S)-3-Hydroxy-N6,N6,N6-trimethyl-L-lysine (vacu) (TO1000923_vacmem__vacmem)
   (3S)-3-Hydroxy-N6,N6,N6-trimethyl-L-lysine [cytoplasmic] + H+ [cytoplasmic] -> (3S)-3-Hydroxy-N6,N6,N6-trimethyl-L-lysine [vacuole] + H+ [vacuole]
   Genes: EGW08220_1 or EGW09660_1 or EGV93355_1 or EGW08830_1 or EGW01754_1 or EGV99604_1 or EGW08829_1 or EGV95191_1 or EGV95189_1 or EGW08831_1 or I79_000953

1988. 1.0 (3S)-3-Hydroxy-N6,N6,N6-trimethyl-L-lysine (vacu) => 1.0 (3S)-3-Hydroxy-N6,N6,N6-trimethyl-L-lysine (cytop) (TI0000923_vacmem__vacmem)
   (3S)-3-Hydroxy-N6,N6,N6-trimethyl-L-lysine [vacuole] -> (3S)-3-Hydroxy-N6,N6,N6-trimethyl-L-lysine [cytoplasmic]
   Genes: EGW08500_1

1989. 1.0 (3S)-3-Hydroxy-N6,N6,N6-trimethyl-L-lysine (cytop) => 1.0 (3S)-3-Hydroxy-N6,N6,N6-trimethyl-L-lysine (vacu) (TO0000923_vacmem__vacmem)
   (3S)-3-Hydroxy-N6,N6,N6-trimethyl-L-lysine [cytoplasmic] -> (3S)-3-Hydroxy-N6,N6,N6-trimethyl-L-lysine [vacuole]
   Genes: EGW08500_1

1990. 1.0 (3S)-3-Hydroxy-N6,N6,N6-trimethyl-L-lysine (cytop) => 1.0 (3S)-3-Hydroxy-N6,N6,N6-trimethyl-L-lysine (extr) (TI0000923_cytmem__cytmem)
   (3S)-3-Hydroxy-N6,N6,N6-trimethyl-L-lysine [cytoplasmic] -> (3S)-3-Hydroxy-N6,N6,N6-trimethyl-L-lysine [extracellular]
   Genes: EGW08500_1 or EGW04497_1

1991. 1.0 (3S)-3-Hydroxy-N6,N6,N6-trimethyl-L-lysine (extr) => 1.0 (3S)-3-Hydroxy-N6,N6,N6-trimethyl-L-lysine (cytop) (TO0000923_cytmem__cytmem)
   (3S)-3-Hydroxy-N6,N6,N6-trimethyl-L-lysine [extracellular] -> (3S)-3-Hydroxy-N6,N6,N6-trimethyl-L-lysine [cytoplasmic]
   Genes: EGW08500_1

1992. 1.0 H+ (cytop) + 1.0 (3S)-3-Hydroxy-N6,N6,N6-trimethyl-L-lysine (cytop) => 1.0 (3S)-3-Hydroxy-N6,N6,N6-trimethyl-L-lysine (extr) + 1.0 H+ (extr) (TI1000923_cytmem__cytmem)
   (3S)-3-Hydroxy-N6,N6,N6-trimethyl-L-lysine [cytoplasmic] + H+ [cytoplasmic] -> H+ [extracellular] + (3S)-3-Hydroxy-N6,N6,N6-trimethyl-L-lysine [extracellular]
   Genes: EGW14112_1 or I79_000278 or EGW08830_1 or EGW06233_1 or EGW06771_1 or EGV96050_1

1993. 1.0 (3S)-3-Hydroxy-N6,N6,N6-trimethyl-L-lysine (extr) + 1.0 H+ (extr) => 1.0 H+ (cytop) + 1.0 (3S)-3-Hydroxy-N6,N6,N6-trimethyl-L-lysine (cytop) (TO1000923_cytmem__cytmem)
   H+ [extracellular] + (3S)-3-Hydroxy-N6,N6,N6-trimethyl-L-lysine [extracellular] -> (3S)-3-Hydroxy-N6,N6,N6-trimethyl-L-lysine [cytoplasmic] + H+ [cytoplasmic]
   Genes: EGW10095_1 or EGW09599_1 or EGW08220_1 or EGW09660_1 or EGV93355_1 or EGW06008_1 or EGW08830_1 or EGW06771_1 or EGW08829_1 or EGW06117_1 or EGV95185_1 or EGV95191_1 or I79_000243 or EGV95189_1 or EGW08831_1 or EGV98702_1 or EGV98719_1 or EGV95053_1

1994. 1.0 (3S)-3-Hydroxy-N6,N6,N6-trimethyl-L-lysine (extr) + 4.0 H+ (extr) => 4.0 H+ (cytop) + 1.0 (3S)-3-Hydroxy-N6,N6,N6-trimethyl-L-lysine (cytop) (TO1900112_cytmem__cytmem)
   4 H+ [extracellular] + (3S)-3-Hydroxy-N6,N6,N6-trimethyl-L-lysine [extracellular] -> (3S)-3-Hydroxy-N6,N6,N6-trimethyl-L-lysine [cytoplasmic] + 4 H+ [cytoplasmic]
   Genes: EGW01240_1

1995. 1.0 Leukotriene B4 (cytop) + 1.0 H+ (extr) <=> 1.0 H+ (cytop) + 1.0 Leukotriene B4 (extr) (TR2001464_cytmem__cytmem)
   Leukotriene B4 [cytoplasmic] + H+ [extracellular] <-> Leukotriene B4 [extracellular] + H+ [cytoplasmic]
   Genes: EGW12128_1

1996. 1.0 H2O (cytop) + 1.0 ATP (cytop) + 1.0 Leukotriene B4 (extr) => 1.0 ADP (cytop) + 1.0 Orthophosphate (cytop) + 1.0 Leukotriene B4 (cytop) (TO3000865_cytmem__cytmem)
   Leukotriene B4 [extracellular] + ATP [cytoplasmic] + H2O [cytoplasmic] -> ADP [cytoplasmic] + Leukotriene B4 [cytoplasmic] + Orthophosphate [cytoplasmic]
   Genes: EGW07209_1 or EGV92099_1 or I79_001236 or I79_000397 or EGW03364_1

1997. 1.0 H2O (pero) + 1.0 ATP (pero) + 1.0 Leukotriene B4 (cytop) => 1.0 ADP (pero) + 1.0 Orthophosphate (pero) + 1.0 Leukotriene B4 (pero) (TO3000865_pero__pero)
   H2O [peroxisome] + Leukotriene B4 [cytoplasmic] + ATP [peroxisome] -> Leukotriene B4 [peroxisome] + ADP [peroxisome] + Orthophosphate [peroxisome]
   Genes: EGV95918_1 and EGW12819_1

1998. 1.0 H2O (pero) + 1.0 ATP (pero) + 1.0 Leukotriene B4 (pero) => 1.0 ADP (pero) + 1.0 Orthophosphate (pero) + 1.0 Leukotriene B4 (cytop) (TI3000511_pero__pero)
   Leukotriene B4 [peroxisome] + H2O [peroxisome] + ATP [peroxisome] -> ADP [peroxisome] + Leukotriene B4 [cytoplasmic] + Orthophosphate [peroxisome]
   Genes: EGV95918_1 and EGW12819_1

1999. 1.0 H2O (vacu) + 1.0 ATP (vacu) + 1.0 Leukotriene B4 (cytop) => 1.0 ADP (vacu) + 1.0 Orthophosphate (vacu) + 1.0 Leukotriene B4 (vacu) (TO3000865_vacmem__vacmem)
   ATP [vacuole] + Leukotriene B4 [cytoplasmic] + H2O [vacuole] -> Leukotriene B4 [vacuole] + ADP [vacuole] + Orthophosphate [vacuole]
   Genes: EGW00565_1

2000. 1.0 H2O (vacu) + 1.0 ATP (vacu) + 1.0 Leukotriene B4 (vacu) => 1.0 ADP (vacu) + 1.0 Orthophosphate (vacu) + 1.0 Leukotriene B4 (cytop) (TI3000511_vacmem__vacmem)
   ATP [vacuole] + Leukotriene B4 [vacuole] + H2O [vacuole] -> ADP [vacuole] + Leukotriene B4 [cytoplasmic] + Orthophosphate [vacuole]
   Genes: EGW11160_1 or EGW00565_1

2001. 1.0 H2O (cytop) + 1.0 ATP (cytop) + 1.0 Leukotriene B4 (cytop) => 1.0 ADP (cytop) + 1.0 Orthophosphate (cytop) + 1.0 Leukotriene B4 (extr) (TI3000511_cytmem__cytmem)
   Leukotriene B4 [cytoplasmic] + ATP [cytoplasmic] + H2O [cytoplasmic] -> ADP [cytoplasmic] + Leukotriene B4 [extracellular] + Orthophosphate [cytoplasmic]
   Genes: EGW07209_1 or EGW11160_1 or EGV92099_1 or I79_001236 or I79_000397 or EGW03364_1

2002. 1.0 L-Carnitine (cytop) <=> 1.0 L-Carnitine (extr) (TR0000266_cytmem__cytmem)
   L-Carnitine [cytoplasmic] <-> L-Carnitine [extracellular]
   Genes: EGW06985_1 or EGW13778_1 or EGW15202_1 or EGW12712_1 or EGW13777_1

2003. 1.0 L-Carnitine (extr) => 1.0 L-Carnitine (cytop) (TO0000266_cytmem__cytmem)
   L-Carnitine [extracellular] -> L-Carnitine [cytoplasmic]
   Genes: EGW05742_1 or EGW05427_1 or EGW13173_1 or EGW11913_1 or EGV93922_1 or EGW09275_1 or EGW00026_1 or I79_000171 or I79_000937 or EGW05741_1 or EGW00739_1 or EGW03299_1 or EGV97641_1

2004. 1.0 L-Carnitine (cytop) => 1.0 L-Carnitine (extr) (TI0000266_cytmem__cytmem)
   L-Carnitine [cytoplasmic] -> L-Carnitine [extracellular]
   Genes: EGW05742_1 or EGW05427_1 or EGW14779_1 or EGW13173_1 or EGW05741_1 or EGW03299_1 or EGV97641_1 or EGV93922_1 or EGW06288_1

2005. 1.0 L-Carnitine (cytop) + 1.0 L-Palmitoylcarnitine (extr) => 1.0 L-Carnitine (extr) + 1.0 L-Palmitoylcarnitine (cytop) (TI2903728_cytmem__cytmem)
   L-Palmitoylcarnitine [extracellular] + L-Carnitine [cytoplasmic] -> L-Carnitine [extracellular] + L-Palmitoylcarnitine [cytoplasmic]
   Genes: EGW10495_1

2006. 1.0 Propionyladenylate (cytop) + 1.0 H+ (extr) <=> 1.0 Propionyladenylate (extr) + 1.0 H+ (cytop) (TR2003560_cytmem__cytmem)
   Propionyladenylate [cytoplasmic] + H+ [extracellular] <-> Propionyladenylate [extracellular] + H+ [cytoplasmic]
   Genes: EGW12128_1

2007. 1.0 H2O (cytop) + 1.0 Propionyladenylate (extr) + 1.0 ATP (cytop) => 1.0 Propionyladenylate (cytop) + 1.0 ADP (cytop) + 1.0 Orthophosphate (cytop) (TO3000874_cytmem__cytmem)
   Propionyladenylate [extracellular] + ATP [cytoplasmic] + H2O [cytoplasmic] -> ADP [cytoplasmic] + Propionyladenylate [cytoplasmic] + Orthophosphate [cytoplasmic]
   Genes: EGW07209_1 or EGV92099_1 or I79_001236 or EGW03364_1

2008. 1.0 H2O (pero) + 1.0 Propionyladenylate (cytop) + 1.0 ATP (pero) => 1.0 Propionyladenylate (pero) + 1.0 ADP (pero) + 1.0 Orthophosphate (pero) (TO3000874_pero__pero)
   H2O [peroxisome] + Propionyladenylate [cytoplasmic] + ATP [peroxisome] -> Propionyladenylate [peroxisome] + ADP [peroxisome] + Orthophosphate [peroxisome]
   Genes: EGV95918_1 and EGW12819_1

2009. 1.0 H2O (pero) + 1.0 Propionyladenylate (pero) + 1.0 ATP (pero) => 1.0 Propionyladenylate (cytop) + 1.0 ADP (pero) + 1.0 Orthophosphate (pero) (TI3000518_pero__pero)
   Propionyladenylate [peroxisome] + H2O [peroxisome] + ATP [peroxisome] -> ADP [peroxisome] + Propionyladenylate [cytoplasmic] + Orthophosphate [peroxisome]
   Genes: EGV95918_1 and EGW12819_1

2010. 1.0 H2O (cytop) + 1.0 Propionyladenylate (cytop) + 1.0 ATP (cytop) => 1.0 Propionyladenylate (extr) + 1.0 ADP (cytop) + 1.0 Orthophosphate (cytop) (TI3000518_cytmem__cytmem)
   Propionyladenylate [cytoplasmic] + ATP [cytoplasmic] + H2O [cytoplasmic] -> Propionyladenylate [extracellular] + ADP [cytoplasmic] + Orthophosphate [cytoplasmic]
   Genes: EGW07209_1 or EGV92099_1 or I79_001236 or EGW03364_1

2011. 1.0 D-Glycerate (cytop) => 1.0 D-Glycerate (extr) (TI0000223_cytmem__cytmem)
   D-Glycerate [cytoplasmic] -> D-Glycerate [extracellular]
   Genes: EGW05427_1 or EGW14779_1 or EGW13173_1 or EGW03299_1 or EGV97641_1 or EGV93922_1 or EGW06288_1

2012. 1.0 D-Glycerate (extr) => 1.0 D-Glycerate (cytop) (TO0000223_cytmem__cytmem)
   D-Glycerate [extracellular] -> D-Glycerate [cytoplasmic]
   Genes: EGW09275_1 or EGW05427_1 or I79_000171 or I79_000937 or EGW13173_1 or EGW00739_1 or EGW03299_1 or EGV97641_1 or EGV93922_1

2013. 1.0 H2O (pero) + 1.0 ATP (pero) + 1.0 (9Z)-Octadecenoic acid (cytop) => 1.0 (9Z)-Octadecenoic acid (pero) + 1.0 ADP (pero) + 1.0 Orthophosphate (pero) (TO3000858_pero__pero)
   (9Z)-Octadecenoic acid [cytoplasmic] + H2O [peroxisome] + ATP [peroxisome] -> (9Z)-Octadecenoic acid [peroxisome] + ADP [peroxisome] + Orthophosphate [peroxisome]
   Genes: EGV95918_1 and EGW12819_1

2014. 1.0 H2O (pero) + 1.0 ATP (pero) + 1.0 (9Z)-Octadecenoic acid (pero) => 1.0 ADP (pero) + 1.0 Orthophosphate (pero) + 1.0 (9Z)-Octadecenoic acid (cytop) (TI3000504_pero__pero)
   (9Z)-Octadecenoic acid [peroxisome] + H2O [peroxisome] + ATP [peroxisome] -> (9Z)-Octadecenoic acid [cytoplasmic] + ADP [peroxisome] + Orthophosphate [peroxisome]
   Genes: EGV95918_1 and EGW12819_1

2015. 1.0 (9Z)-Octadecenoic acid (cytop) + 1.0 H+ (extr) <=> 1.0 H+ (cytop) + 1.0 (9Z)-Octadecenoic acid (extr) (TR2000536_cytmem__cytmem)
   (9Z)-Octadecenoic acid [cytoplasmic] + H+ [extracellular] <-> (9Z)-Octadecenoic acid [extracellular] + H+ [cytoplasmic]
   Genes: EGW12128_1

2016. 1.0 H2O (cytop) + 1.0 ATP (cytop) + 1.0 (9Z)-Octadecenoic acid (extr) => 1.0 (9Z)-Octadecenoic acid (cytop) + 1.0 ADP (cytop) + 1.0 Orthophosphate (cytop) (TO3000858_cytmem__cytmem)
   ATP [cytoplasmic] + H2O [cytoplasmic] + (9Z)-Octadecenoic acid [extracellular] -> (9Z)-Octadecenoic acid [cytoplasmic] + ADP [cytoplasmic] + Orthophosphate [cytoplasmic]
   Genes: EGW07209_1 or EGV92099_1 or I79_001236 or EGW03364_1

2017. 1.0 H2O (cytop) + 1.0 ATP (cytop) + 1.0 (9Z)-Octadecenoic acid (cytop) => 1.0 ADP (cytop) + 1.0 Orthophosphate (cytop) + 1.0 (9Z)-Octadecenoic acid (extr) (TI3000504_cytmem__cytmem)
   (9Z)-Octadecenoic acid [cytoplasmic] + ATP [cytoplasmic] + H2O [cytoplasmic] -> ADP [cytoplasmic] + Orthophosphate [cytoplasmic] + (9Z)-Octadecenoic acid [extracellular]
   Genes: EGW07209_1 or EGV92099_1 or I79_001236 or EGW03364_1

2018. 1.0 CMP-N-acetylneuraminate (extr) => 1.0 CMP-N-acetylneuraminate (cytop) (TO0000112_cytmem__cytmem)
   CMP-N-acetylneuraminate [extracellular] -> CMP-N-acetylneuraminate [cytoplasmic]
   Genes: I79_000171

2019. 1.0 CMP-N-acetylneuraminate (cytop) + 1.0 H+ (extr) <=> 1.0 CMP-N-acetylneuraminate (extr) + 1.0 H+ (cytop) (TR2000112_cytmem__cytmem)
   CMP-N-acetylneuraminate [cytoplasmic] + H+ [extracellular] <-> CMP-N-acetylneuraminate [extracellular] + H+ [cytoplasmic]
   Genes: EGV96604_1 or I79_000744 or I79_000743

2020. 1.0 Adenine (cytop) + 1.0 H+ (extr) <=> 1.0 H+ (cytop) + 1.0 Adenine (extr) (TR2000128_cytmem__cytmem)
   H+ [extracellular] + Adenine [cytoplasmic] <-> Adenine [extracellular] + H+ [cytoplasmic]
   Genes: EGW13055_1

2021. 1.0 Adenine (extr) + 1.0 H+ (extr) => 1.0 Adenine (cytop) + 1.0 H+ (cytop) (TO1000128_cytmem__cytmem)
   Adenine [extracellular] + H+ [extracellular] -> Adenine [cytoplasmic] + H+ [cytoplasmic]
   Genes: EGV97625_1

2022. 1.0 H2O (cytop) + 1.0 ATP (cytop) + 1.0 Icosanoic acid (cytop) => 1.0 Icosanoic acid (extr) + 1.0 ADP (cytop) + 1.0 Orthophosphate (cytop) (TI3000665_cytmem__cytmem)
   ATP [cytoplasmic] + H2O [cytoplasmic] + Icosanoic acid [cytoplasmic] -> Icosanoic acid [extracellular] + ADP [cytoplasmic] + Orthophosphate [cytoplasmic]
   Genes: EGW07209_1 or EGV92099_1 or I79_001236 or EGW03364_1

2023. 1.0 H2O (cytop) + 1.0 ATP (cytop) + 1.0 Icosanoic acid (extr) => 1.0 ADP (cytop) + 1.0 Orthophosphate (cytop) + 1.0 Icosanoic acid (cytop) (TO3001024_cytmem__cytmem)
   Icosanoic acid [extracellular] + ATP [cytoplasmic] + H2O [cytoplasmic] -> ADP [cytoplasmic] + Orthophosphate [cytoplasmic] + Icosanoic acid [cytoplasmic]
   Genes: EGW07209_1 or EGV92099_1 or I79_001236 or EGW03364_1

2024. 1.0 Icosanoic acid (cytop) + 1.0 H+ (extr) <=> 1.0 Icosanoic acid (extr) + 1.0 H+ (cytop) (TR2003848_cytmem__cytmem)
   H+ [extracellular] + Icosanoic acid [cytoplasmic] <-> Icosanoic acid [extracellular] + H+ [cytoplasmic]
   Genes: EGW12128_1

2025. 1.0 H2O (pero) + 1.0 ATP (pero) + 1.0 Icosanoic acid (cytop) => 1.0 ADP (pero) + 1.0 Orthophosphate (pero) + 1.0 Icosanoic acid (pero) (TO3001024_pero__pero)
   H2O [peroxisome] + ATP [peroxisome] + Icosanoic acid [cytoplasmic] -> ADP [peroxisome] + Icosanoic acid [peroxisome] + Orthophosphate [peroxisome]
   Genes: EGV95918_1 and EGW12819_1

2026. 1.0 H2O (pero) + 1.0 ATP (pero) + 1.0 Icosanoic acid (pero) => 1.0 Icosanoic acid (cytop) + 1.0 ADP (pero) + 1.0 Orthophosphate (pero) (TI3000665_pero__pero)
   H2O [peroxisome] + ATP [peroxisome] + Icosanoic acid [peroxisome] -> ADP [peroxisome] + Icosanoic acid [cytoplasmic] + Orthophosphate [peroxisome]
   Genes: EGV95918_1 and EGW12819_1

2027. 1.0 L-Tyrosine (extr) + 1.0 H+ (extr) => 1.0 H+ (cytop) + 1.0 L-Tyrosine (cytop) (TO1000069_cytmem__cytmem)
   L-Tyrosine [extracellular] + H+ [extracellular] -> H+ [cytoplasmic] + L-Tyrosine [cytoplasmic]
   Genes: EGW10095_1 or EGW09599_1 or EGW08220_1 or EGW09660_1 or EGV93355_1 or EGW06008_1 or EGW08830_1 or EGW06771_1 or EGW08829_1 or EGW06117_1 or EGV95185_1 or EGV95191_1 or I79_000243 or EGV95189_1 or EGW08831_1 or EGV98702_1 or EGV98719_1 or EGV95053_1

2028. 1.0 L-Tyrosine (cytop) => 1.0 L-Tyrosine (extr) (TI0000069_cytmem__cytmem)
   L-Tyrosine [cytoplasmic] -> L-Tyrosine [extracellular]
   Genes: EGW08500_1 or EGW04497_1

2029. 1.0 L-Tyrosine (extr) => 1.0 L-Tyrosine (cytop) (TO0000069_cytmem__cytmem)
   L-Tyrosine [extracellular] -> L-Tyrosine [cytoplasmic]
   Genes: EGW08500_1 or EGW10125_1

2030. 1.0 H+ (cytop) + 1.0 L-Tyrosine (cytop) => 1.0 L-Tyrosine (extr) + 1.0 H+ (extr) (TI1000069_cytmem__cytmem)
   H+ [cytoplasmic] + L-Tyrosine [cytoplasmic] -> L-Tyrosine [extracellular] + H+ [extracellular]
   Genes: EGW14112_1 or I79_000278 or EGW08830_1 or EGW06233_1 or EGW06771_1 or EGV96050_1

2031. 1.0 L-Tyrosine (extr) + 4.0 H+ (extr) => 4.0 H+ (cytop) + 1.0 L-Tyrosine (cytop) (TO1900123_cytmem__cytmem)
   L-Tyrosine [extracellular] + 4 H+ [extracellular] -> 4 H+ [cytoplasmic] + L-Tyrosine [cytoplasmic]
   Genes: EGW01240_1

2032. 1.0 L-Tyrosine (cytop) => 1.0 L-Tyrosine (vacu) (TO0000069_vacmem__vacmem)
   L-Tyrosine [cytoplasmic] -> L-Tyrosine [vacuole]
   Genes: EGW08500_1

2033. 1.0 L-Tyrosine (vacu) => 1.0 L-Tyrosine (cytop) (TI0000069_vacmem__vacmem)
   L-Tyrosine [vacuole] -> L-Tyrosine [cytoplasmic]
   Genes: EGW08500_1

2034. 1.0 L-Tyrosine (cytop) + 1.0 H+ (cytop) => 1.0 H+ (vacu) + 1.0 L-Tyrosine (vacu) (TO1000069_vacmem__vacmem)
   L-Tyrosine [cytoplasmic] + H+ [cytoplasmic] -> L-Tyrosine [vacuole] + H+ [vacuole]
   Genes: EGW08220_1 or EGW09660_1 or EGV93355_1 or EGW08830_1 or EGW01754_1 or EGV99604_1 or EGW08829_1 or EGV95191_1 or EGV95189_1 or EGW08831_1 or I79_000953

2035. 1.0 H+ (vacu) + 1.0 L-Tyrosine (vacu) => 1.0 L-Tyrosine (cytop) + 1.0 H+ (cytop) (TI1000069_vacmem__vacmem)
   L-Tyrosine [vacuole] + H+ [vacuole] -> L-Tyrosine [cytoplasmic] + H+ [cytoplasmic]
   Genes: EGW14112_1 or I79_000278 or EGW08830_1 or EGW01754_1 or EGV96050_1

2036. 1.0 Peptide diphthine (cytop) + 1.0 H+ (cytop) => 1.0 Peptide diphthine (extr) + 1.0 H+ (extr) (TI1011893_cytmem__cytmem)
   Peptide diphthine [cytoplasmic] + H+ [cytoplasmic] -> Peptide diphthine [extracellular] + H+ [extracellular]
   Genes: EGW14112_1 or I79_000278 or EGW08830_1 or EGW06233_1 or EGW06771_1 or EGV96050_1

2037. 1.0 Peptide diphthine (extr) => 1.0 Peptide diphthine (cytop) (TO0011893_cytmem__cytmem)
   Peptide diphthine [extracellular] -> Peptide diphthine [cytoplasmic]
   Genes: EGW08500_1

2038. 1.0 Peptide diphthine (cytop) => 1.0 Peptide diphthine (vacu) (TO0011893_vacmem__vacmem)
   Peptide diphthine [cytoplasmic] -> Peptide diphthine [vacuole]
   Genes: EGW08500_1

2039. 1.0 Peptide diphthine (vacu) + 1.0 H+ (vacu) => 1.0 Peptide diphthine (cytop) + 1.0 H+ (cytop) (TI1011893_vacmem__vacmem)
   Peptide diphthine [vacuole] + H+ [vacuole] -> Peptide diphthine [cytoplasmic] + H+ [cytoplasmic]
   Genes: EGW14112_1 or I79_000278 or EGW08830_1 or EGW01754_1 or EGV96050_1

2040. 1.0 Peptide diphthine (cytop) => 1.0 Peptide diphthine (extr) (TI0011893_cytmem__cytmem)
   Peptide diphthine [cytoplasmic] -> Peptide diphthine [extracellular]
   Genes: EGW08500_1 or EGW04497_1

2041. 1.0 Peptide diphthine (extr) + 1.0 H+ (extr) => 1.0 Peptide diphthine (cytop) + 1.0 H+ (cytop) (TO1011893_cytmem__cytmem)
   Peptide diphthine [extracellular] + H+ [extracellular] -> Peptide diphthine [cytoplasmic] + H+ [cytoplasmic]
   Genes: EGW10095_1 or EGW09599_1 or EGW08220_1 or EGW09660_1 or EGV93355_1 or EGW06008_1 or EGW08830_1 or EGW06771_1 or EGW08829_1 or EGW06117_1 or EGV95185_1 or EGV95191_1 or I79_000243 or EGV95189_1 or EGW08831_1 or EGV98702_1 or EGV98719_1 or EGV95053_1

2042. 1.0 Peptide diphthine (cytop) + 1.0 H+ (cytop) => 1.0 Peptide diphthine (vacu) + 1.0 H+ (vacu) (TO1011893_vacmem__vacmem)
   Peptide diphthine [cytoplasmic] + H+ [cytoplasmic] -> Peptide diphthine [vacuole] + H+ [vacuole]
   Genes: EGW08220_1 or EGW09660_1 or EGV93355_1 or EGW08830_1 or EGW01754_1 or EGV99604_1 or EGW08829_1 or EGV95191_1 or EGV95189_1 or EGW08831_1 or I79_000953

2043. 1.0 Peptide diphthine (vacu) => 1.0 Peptide diphthine (cytop) (TI0011893_vacmem__vacmem)
   Peptide diphthine [vacuole] -> Peptide diphthine [cytoplasmic]
   Genes: EGW08500_1

2044. 1.0 Peptide diphthine (extr) + 4.0 H+ (extr) => 1.0 Peptide diphthine (cytop) + 4.0 H+ (cytop) (TO1900205_cytmem__cytmem)
   Peptide diphthine [extracellular] + 4 H+ [extracellular] -> Peptide diphthine [cytoplasmic] + 4 H+ [cytoplasmic]
   Genes: EGW01240_1

2045. 1.0 Glycine (cytop) => 1.0 Glycine (vacu) (TO0000033_vacmem__vacmem)
   Glycine [cytoplasmic] -> Glycine [vacuole]
   Genes: EGW08500_1

2046. 1.0 Glycine (vacu) => 1.0 Glycine (cytop) (TI0000033_vacmem__vacmem)
   Glycine [vacuole] -> Glycine [cytoplasmic]
   Genes: EGW08500_1

2047. 1.0 Glycine (cytop) + 1.0 H+ (cytop) => 1.0 Glycine (extr) + 1.0 H+ (extr) (TI1000033_cytmem__cytmem)
   Glycine [cytoplasmic] + H+ [cytoplasmic] -> H+ [extracellular] + Glycine [extracellular]
   Genes: EGW14112_1 or EGV98000_1 or I79_000278 or EGW08830_1 or EGW06233_1 or EGW06771_1 or EGV96050_1

2048. 1.0 Glycine (extr) + 4.0 H+ (extr) => 1.0 Glycine (cytop) + 4.0 H+ (cytop) (TO1900102_cytmem__cytmem)
   4 H+ [extracellular] + Glycine [extracellular] -> Glycine [cytoplasmic] + 4 H+ [cytoplasmic]
   Genes: EGW01240_1

2049. 1.0 5-Aminolevulinate (cytop) + 1.0 Glycine (extr) <=> 1.0 Glycine (cytop) + 1.0 5-Aminolevulinate (extr) (TR2918324_cytmem__cytmem)
   5-Aminolevulinate [cytoplasmic] + Glycine [extracellular] <-> Glycine [cytoplasmic] + 5-Aminolevulinate [extracellular]
   Genes: EGW00843_1

2050. 1.0 Glycine (cytop) => 1.0 Glycine (extr) (TI0000033_cytmem__cytmem)
   Glycine [cytoplasmic] -> Glycine [extracellular]
   Genes: EGW08500_1 or EGW04497_1

2051. 1.0 Glycine (extr) => 1.0 Glycine (cytop) (TO0000033_cytmem__cytmem)
   Glycine [extracellular] -> Glycine [cytoplasmic]
   Genes: EGW08500_1

2052. 1.0 Glycine (cytop) + 1.0 H+ (cytop) => 1.0 Glycine (vacu) + 1.0 H+ (vacu) (TO1000033_vacmem__vacmem)
   Glycine [cytoplasmic] + H+ [cytoplasmic] -> H+ [vacuole] + Glycine [vacuole]
   Genes: EGW08220_1 or EGW09660_1 or EGV93355_1 or EGW08830_1 or EGW01754_1 or EGV99604_1 or EGW08829_1 or EGV98000_1 or EGV95191_1 or EGV95189_1 or EGW08831_1 or I79_000953

2053. 1.0 Glycine (vacu) + 1.0 H+ (vacu) => 1.0 Glycine (cytop) + 1.0 H+ (cytop) (TI1000033_vacmem__vacmem)
   H+ [vacuole] + Glycine [vacuole] -> Glycine [cytoplasmic] + H+ [cytoplasmic]
   Genes: EGW14112_1 or EGV98000_1 or I79_000278 or EGW08830_1 or EGW01754_1 or EGV96050_1

2054. 1.0 Glycine (extr) + 1.0 H+ (extr) => 1.0 Glycine (cytop) + 1.0 H+ (cytop) (TO1000033_cytmem__cytmem)
   H+ [extracellular] + Glycine [extracellular] -> Glycine [cytoplasmic] + H+ [cytoplasmic]
   Genes: EGW10095_1 or EGW09599_1 or EGW08220_1 or EGW09660_1 or EGV93355_1 or EGW06008_1 or EGW08830_1 or EGW06771_1 or EGW08829_1 or EGW06117_1 or EGV95185_1 or EGV98000_1 or EGV95191_1 or I79_000243 or EGV95189_1 or EGW08831_1 or EGV98702_1 or EGV98719_1 or EGV95053_1

2055. 1.0 Deoxycytidine (extr) => 1.0 Deoxycytidine (cytop) (TO0000654_cytmem__cytmem)
   Deoxycytidine [extracellular] -> Deoxycytidine [cytoplasmic]
   Genes: EGW02393_1 or EGV99338_1 or I79_000171 or EGV93760_1

2056. 1.0 H+ (extr) + 1.0 Deoxycytidine (cytop) <=> 1.0 H+ (cytop) + 1.0 Deoxycytidine (extr) (TR2000654_cytmem__cytmem)
   H+ [extracellular] + Deoxycytidine [cytoplasmic] <-> Deoxycytidine [extracellular] + H+ [cytoplasmic]
   Genes: EGV96604_1 or I79_000744 or I79_000743

2057. 1.0 Deoxycytidine (extr) + 1.0 H+ (cytop) <=> 1.0 H+ (extr) + 1.0 Deoxycytidine (cytop) (TR1000654_cytmem__cytmem)
   Deoxycytidine [extracellular] + H+ [cytoplasmic] <-> H+ [extracellular] + Deoxycytidine [cytoplasmic]
   Genes: EGW01143_1 or EGW01144_1

2058. 1.0 Deoxycytidine (extr) + 1.0 H+ (extr) => 1.0 H+ (cytop) + 1.0 Deoxycytidine (cytop) (TO1000654_cytmem__cytmem)
   H+ [extracellular] + Deoxycytidine [extracellular] -> Deoxycytidine [cytoplasmic] + H+ [cytoplasmic]
   Genes: EGV93666_1 or EGW08315_1

2059. 1.0 H2O (cytop) + 1.0 ATP (cytop) + 1.0 Chenodeoxycholoyl-CoA (extr) => 1.0 ADP (cytop) + 1.0 Orthophosphate (cytop) + 1.0 Chenodeoxycholoyl-CoA (cytop) (TO3000514_cytmem__cytmem)
   Chenodeoxycholoyl-CoA [extracellular] + ATP [cytoplasmic] + H2O [cytoplasmic] -> Chenodeoxycholoyl-CoA [cytoplasmic] + ADP [cytoplasmic] + Orthophosphate [cytoplasmic]
   Genes: EGW07209_1 or I79_001236 or EGW03364_1

2060. 1.0 H2O (cytop) + 1.0 ATP (cytop) + 1.0 Chenodeoxycholoyl-CoA (cytop) => 1.0 ADP (cytop) + 1.0 Orthophosphate (cytop) + 1.0 Chenodeoxycholoyl-CoA (extr) (TI3001182_cytmem__cytmem)
   Chenodeoxycholoyl-CoA [cytoplasmic] + ATP [cytoplasmic] + H2O [cytoplasmic] -> ADP [cytoplasmic] + Chenodeoxycholoyl-CoA [extracellular] + Orthophosphate [cytoplasmic]
   Genes: EGW07209_1 or I79_001236 or EGW03364_1

2061. 1.0 Chenodeoxycholoyl-CoA (extr) => 1.0 Chenodeoxycholoyl-CoA (cytop) (TO0003164_cytmem__cytmem)
   Chenodeoxycholoyl-CoA [extracellular] -> Chenodeoxycholoyl-CoA [cytoplasmic]
   Genes: EGW04477_1 or EGW09327_1 or EGW15067_1 or EGW00825_1 or EGW00824_1

2062. 1.0 Chenodeoxycholoyl-CoA (extr) + 1.0 H+ (extr) => 1.0 H+ (cytop) + 1.0 Chenodeoxycholoyl-CoA (cytop) (TO1003164_cytmem__cytmem)
   Chenodeoxycholoyl-CoA [extracellular] + H+ [extracellular] -> Chenodeoxycholoyl-CoA [cytoplasmic] + H+ [cytoplasmic]
   Genes: EGV91846_1

2063. 1.0 H2O (cytop) + 1.0 ATP (cytop) + 1.0 (9Z,12Z,15Z)-Octadecatrienoic acid (extr) => 1.0 (9Z,12Z,15Z)-Octadecatrienoic acid (cytop) + 1.0 ADP (cytop) + 1.0 Orthophosphate (cytop) (TO3001001_cytmem__cytmem)
   (9Z,12Z,15Z)-Octadecatrienoic acid [extracellular] + ATP [cytoplasmic] + H2O [cytoplasmic] -> ADP [cytoplasmic] + (9Z,12Z,15Z)-Octadecatrienoic acid [cytoplasmic] + Orthophosphate [cytoplasmic]
   Genes: EGW07209_1 or EGV92099_1 or I79_001236 or EGW03364_1

2064. 1.0 H2O (pero) + 1.0 ATP (pero) + 1.0 (9Z,12Z,15Z)-Octadecatrienoic acid (cytop) => 1.0 (9Z,12Z,15Z)-Octadecatrienoic acid (pero) + 1.0 ADP (pero) + 1.0 Orthophosphate (pero) (TO3001001_pero__pero)
   H2O [peroxisome] + (9Z,12Z,15Z)-Octadecatrienoic acid [cytoplasmic] + ATP [peroxisome] -> (9Z,12Z,15Z)-Octadecatrienoic acid [peroxisome] + ADP [peroxisome] + Orthophosphate [peroxisome]
   Genes: EGV95918_1 and EGW12819_1

2065. 1.0 H2O (pero) + 1.0 ATP (pero) + 1.0 (9Z,12Z,15Z)-Octadecatrienoic acid (pero) => 1.0 ADP (pero) + 1.0 (9Z,12Z,15Z)-Octadecatrienoic acid (cytop) + 1.0 Orthophosphate (pero) (TI3000642_pero__pero)
   (9Z,12Z,15Z)-Octadecatrienoic acid [peroxisome] + H2O [peroxisome] + ATP [peroxisome] -> ADP [peroxisome] + (9Z,12Z,15Z)-Octadecatrienoic acid [cytoplasmic] + Orthophosphate [peroxisome]
   Genes: EGV95918_1 and EGW12819_1

2066. 1.0 H2O (cytop) + 1.0 ATP (cytop) + 1.0 (9Z,12Z,15Z)-Octadecatrienoic acid (cytop) => 1.0 ADP (cytop) + 1.0 (9Z,12Z,15Z)-Octadecatrienoic acid (extr) + 1.0 Orthophosphate (cytop) (TI3000642_cytmem__cytmem)
   (9Z,12Z,15Z)-Octadecatrienoic acid [cytoplasmic] + ATP [cytoplasmic] + H2O [cytoplasmic] -> (9Z,12Z,15Z)-Octadecatrienoic acid [extracellular] + ADP [cytoplasmic] + Orthophosphate [cytoplasmic]
   Genes: EGW07209_1 or EGV92099_1 or I79_001236 or EGW03364_1

2067. 1.0 (9Z,12Z,15Z)-Octadecatrienoic acid (cytop) + 1.0 H+ (extr) <=> 1.0 H+ (cytop) + 1.0 (9Z,12Z,15Z)-Octadecatrienoic acid (extr) (TR2003850_cytmem__cytmem)
   (9Z,12Z,15Z)-Octadecatrienoic acid [cytoplasmic] + H+ [extracellular] <-> (9Z,12Z,15Z)-Octadecatrienoic acid [extracellular] + H+ [cytoplasmic]
   Genes: EGW12128_1

2068. 1.0 Phytanate (cytop) + 1.0 H+ (extr) <=> 1.0 H+ (cytop) + 1.0 Phytanate (extr) (TR2001130_cytmem__cytmem)
   H+ [extracellular] + Phytanate [cytoplasmic] <-> Phytanate [extracellular] + H+ [cytoplasmic]
   Genes: EGW12128_1

2069. 1.0 H2O (cytop) + 1.0 ATP (cytop) + 1.0 Phytanate (extr) => 1.0 Phytanate (cytop) + 1.0 ADP (cytop) + 1.0 Orthophosphate (cytop) (TO3001009_cytmem__cytmem)
   Phytanate [extracellular] + ATP [cytoplasmic] + H2O [cytoplasmic] -> ADP [cytoplasmic] + Orthophosphate [cytoplasmic] + Phytanate [cytoplasmic]
   Genes: EGW07209_1 or EGV92099_1 or I79_001236 or EGW03364_1

2070. 1.0 H2O (cytop) + 1.0 Phytanate (cytop) + 1.0 ATP (cytop) => 1.0 ADP (cytop) + 1.0 Orthophosphate (cytop) + 1.0 Phytanate (extr) (TI3000650_cytmem__cytmem)
   ATP [cytoplasmic] + H2O [cytoplasmic] + Phytanate [cytoplasmic] -> Phytanate [extracellular] + ADP [cytoplasmic] + Orthophosphate [cytoplasmic]
   Genes: EGW07209_1 or EGV92099_1 or I79_001236 or EGW03364_1